One subsystem of BP (cumbof/muODE), a genome-scale metabolic model of an organism or community that the file does not name: 9 reactions and 5 genes.

1. L-serine ammonia-lyase, EC 4.3.1.19
   L-Serine → Pyruvate + NH3  (cytosol)
   Genes: ABXX02000008_1_12
   KEGG R00220, R00223; MetaNetX MNXR104339

2. ATP:acetate phosphotransferase, EC 2.7.2.1
   ATP + Acetate ⇌ ADP + Acetylphosphate  (cytosol)
   Genes: ABXX02000001_1_43 or ABXX02000003_1_101
   KEGG R00315; MetaNetX MNXR95269

3. L-threonine ammonia-lyase (2-oxobutanoate-forming), EC 4.3.1.19
   L-Threonine → NH3 + 2-Oxobutyrate  (cytosol)
   Genes: ABXX02000008_1_12
   KEGG R00996; MetaNetX MNXR104714

4. propanoyl-CoA:formate C-propanoyltransferase, EC 2.3.1.54
   CoA + 2-Oxobutyrate → Formate + Propionyl-CoA  (cytosol)
   Genes: ABXX02000003_1_434
   KEGG R06987; MetaNetX MNXR102135

5. propanoyl-CoA:phosphate propanoyltransferase, EC 2.3.1.222
   Phosphate + Propionyl-CoA ⇌ CoA + Propionyl phosphate  (cytosol)
   Genes: ABXX02000003_1_100
   KEGG R00921; MetaNetX MNXR102416

6. ATP:propanoate phosphotransferase, EC 2.7.2.15, 2.7.2.1
   ATP + Propionate ⇌ ADP + Propionyl phosphate  (cytosol)
   Genes: ABXX02000001_1_43 or ABXX02000003_1_101
   KEGG R01353; MetaNetX MNXR106946

7. ATP:butanoate 1-phosphotransferase, EC 2.7.2.7, 2.7.2.1, 2.7.2.15, 2.7.2.14
   ATP + Butyrate ⇌ ADP + Butanoylphosphate  (cytosol)
   KEGG R01688; MetaNetX MNXR107122

8. ATP:branched-chain-fatty-acid 1-phosphotransferase, EC 2.7.2.7, 2.7.2.1, 2.7.2.15, 2.7.2.14
   H+ + ATP + Isobutyrate ⇌ ADP + 2-Methylpropionyl phosphate  (cytosol)
   KEGG R04002; MetaNetX MNXR108581

9. 2-iminopropanoate deaminase, EC 3.5.99.10
   H2O + 2-iminiopropanoate → Pyruvate + NH3  (cytosol)

Subsystem: L-threonine degradation I